Pathway: DNA replication - Pseudomonas sp. MM213
KEGG pathway psmd03030
Organism: Pseudomonas sp. MM213 (Prokaryotes > Bacteria > other Gammaproteobacteria > Pseudomonas)
Projected from a reference pathway through KEGG orthologs, so not all of it need apply to this organism.
Only part of this genome's gene assignments is listed here.
Class: Genetic Information Processing > Replication and repair

Genes
  ligA (K5R88_30350): DNA ligase (NAD+) [K01972; EC 6.5.1.2]
  dnaB (K5R88_23870): replicative DNA helicase [K02314; EC 5.6.2.3]
  dnaG (K5R88_18085): DNA primase [K02316; EC 2.7.7.101]
  polA (K5R88_21285): DNA polymerase I [K02335; EC 2.7.7.7]
  dnaE (K5R88_27110): DNA polymerase III subunit alpha [K02337; EC 2.7.7.7]
  dnaN (K5R88_21030): DNA polymerase III subunit beta [K02338; EC 2.7.7.7]
  dnaX (K5R88_30435): DNA polymerase III subunit gamma/tau [K02343; EC 2.7.7.7]
  rnhA (K5R88_04485): ribonuclease HI [K03469; EC 3.1.26.4]
  rnhB (K5R88_27105): ribonuclease HII [K03470; EC 3.1.26.4]
